# Cardiolipin Biosynthesis CL(i-12:0/18:2(9Z,11Z)/a-15:0/i-17:0) (SMP0049169, PW050077)

Organism: Homo sapiens
Category: Disease

## Description
Cardiolipin (CL) is an important component of the inner mitochondrial membrane where it constitutes about 20% of the total lipid composition. It is essential for the optimal function of numerous enzymes that are involved in mitochondrial energy metabolism. (Wikipedia) Cardiolipin biosynthesis occurs mainly in the mitochondria, but there also exists an alternative synthesis route for CDP-diacylglycerol that takes place in the endoplasmic reticulum. This second route may supplement this pathway. All membrane-localized enzymes are coloured dark green in the image. First, dihydroxyacetone phosphate (or glycerone phosphate) from glycolysis is used by the cytosolic enzyme glycerol-3-phosphate dehydrogenase [NAD(+)] to synthesize sn-glycerol 3-phosphate. Second, the mitochondrial outer membrane enzyme glycerol-3-phosphate acyltransferase esterifies an acyl-group to the sn-1 position of sn-glycerol 3-phosphate to form 1-acyl-sn-glycerol 3-phosphate (lysophosphatidic acid or LPA). Third, the enzyme 1-acyl-sn-glycerol-3-phosphate acyltransferase converts LPA into phosphatidic acid (PA or 1,2-diacyl-sn-glycerol 3-phosphate) by esterifying an acyl-group to the sn-2 position of the glycerol backbone. PA is then transferred to the inner mitochondrial membrane to continue cardiolipin synthesis. Fourth, magnesium-dependent phosphatidate cytidylyltransferase catalyzes the conversion of PA into CDP-diacylglycerol. Fifth, CDP-diacylglycerol--glycerol-3-phosphate 3-phosphatidyltransferase synthesizes phosphatidylglycerophosphate (PGP). Sixth, phosphatidylglycerophosphatase and protein-tyrosine phosphatase dephosphorylates PGP to form phosphatidylglycerol (PG). Last, cardiolipin synthase catalyzes the synthesis of cardiolipin by transferring a phosphatidyl group from a second CDP-diacylglycerol to PG. It requires a divalent metal cation cofactor. Newly synthesized cardiolipins undergo remodeling, a process carried out by the enzyme tafazzin. A mutated tafazzin gene disrupts this post-synthetic remodeling and causes Barth syndrome (BTHS), an X-linked human disease (PMID: 16973164). BTHS patients seem to lack acyl specificity and consequently, many potential cardiolipin species can exist (PMID: 16226238).

## Reactions
1. NADH + Dihydroxyacetone phosphate + Hydrogen Ion => NAD + Glycerol 3-phosphate; catalysed by Glycerol-3-phosphate dehydrogenase [NAD(+)], cytoplasmic (GPD1)
2. Isododecanoyl-CoA + Glycerol 3-phosphate => Coenzyme A + LPA(i-12:0/0:0); catalysed by Glycerol-3-phosphate acyltransferase 1, mitochondrial (GPAM)
3. LPA(i-12:0/0:0) + (9Z,11Z)-Octadecadienoyl-CoA => Coenzyme A + PA(i-12:0/18:2(9Z,11Z)); catalysed by 1-acyl-sn-glycerol-3-phosphate acyltransferase epsilon (AGPAT5)
4. Cytidine triphosphate + PA(i-12:0/18:2(9Z,11Z)) => CDP-DG(i-12:0/18:2(9Z,11Z)) + Pyrophosphate; catalysed by Phosphatidate cytidylyltransferase 2 (CDS2); EC 2.7.7.41
5. CDP-DG(i-12:0/18:2(9Z,11Z)) + Glycerol 3-phosphate => Cytidine monophosphate + PGP(i-12:0/18:2(9Z,11Z)); catalysed by CDP-diacylglycerol--glycerol-3-phosphate 3-phosphatidyltransferase, mitochondrial (PGS1); EC 2.7.8.5
6. PGP(i-12:0/18:2(9Z,11Z)) + Water => PG(i-12:0/18:2(9Z,11Z)) + Phosphate; catalysed by Phosphatidylglycerophosphatase and protein-tyrosine phosphatase 1 (PTPMT1)
7. CDP-DG(a-15:0/i-17:0) + PG(i-12:0/18:2(9Z,11Z)) => Cytidine monophosphate + CL(i-12:0/18:2(9Z,11Z)/a-15:0/i-17:0); catalysed by Cardiolipin synthase (CRLS1)

## Linked pathways
Glycolysis via Dihydroxyacetone phosphate

## Proteins
Phosphatidate cytidylyltransferase 2 (CDS2, O95674); Cardiolipin synthase (CRLS1, Q9UJA2); CDP-diacylglycerol--glycerol-3-phosphate 3-phosphatidyltransferase, mitochondrial (PGS1, Q32NB8); Glycerol-3-phosphate acyltransferase 1, mitochondrial (GPAM, Q9HCL2); Glycerol-3-phosphate dehydrogenase [NAD(+)], cytoplasmic (GPD1, P21695); Phosphatidylglycerophosphatase and protein-tyrosine phosphatase 1 (PTPMT1, Q8WUK0); 1-acyl-sn-glycerol-3-phosphate acyltransferase epsilon (AGPAT5, Q9NUQ2)

## Metabolites
(9Z,11Z)-Octadecadienoyl-CoA; CDP-DG(a-15:0/i-17:0); CDP-DG(i-12:0/18:2(9Z,11Z)); CL(i-12:0/18:2(9Z,11Z)/a-15:0/i-17:0); Coenzyme A; Cytidine monophosphate; Cytidine triphosphate; Dihydroxyacetone phosphate; Glycerol 3-phosphate; Hydrogen Ion; Isododecanoyl-CoA; LPA(i-12:0/0:0); NAD; NADH; PA(i-12:0/18:2(9Z,11Z)); PG(i-12:0/18:2(9Z,11Z)); PGP(i-12:0/18:2(9Z,11Z)); Phosphate; Pyrophosphate; Water

## References
PMID 16678169, PMID 21173190, PMID 22409430, PMID 18238778, PMID 16460752, PMID 24549054, PMID 7772607, PMID 14702039, PMID 17974005